A KEGG organism pathway
Organism: Deinococcus sp. D7000 (Prokaryotes > Bacteria > Deinococcota > Deinococcus)
Derived from the reference map by orthology, which does not show that the pathway is active here.
Only part of this genome's gene assignments is listed here.

## Reactions
  Octadecanoyl-[acyl-carrier protein] => Oleoyl-[acyl-carrier protein]. Octadecanoyl-[acyl-carrier protein] + 2 Reduced ferredoxin + Oxygen + 2 H+ <=> Oleoyl-[acyl-carrier protein] + 2 Oxidized ferredoxin + 2 H2O (R03370, EC 1.14.19.2). Catalysed by acyl-[acyl-carrier protein] desaturase: HLB42_04945.

Name of this pathway: Biosynthesis of unsaturated fatty acids - Deinococcus sp. D7000
KEGG pathway deid01040
Class: Metabolism > Lipid metabolism
